One subsystem of SRR9206206.asm1 (Gibbons-Lab/2021_microbiome_course_data), a genome-scale metabolic model of an organism or community that the file does not name: 18 reactions and 16 genes.
The model file names no subsystems; reactions are grouped by the subsystem or pathway that their identifiers have in BiGG, VMH, KEGG or MetaCyc, so a group may be only a fragment of its pathway.

- N-Formyl-L-glutamate + H2O → Formate + L-Glutamate + H+ in the cytosol. N-Formyl-L-glutamate amidohydrolase (EC 3.5.1.68), no gene assigned.
- L-Glutamate + 3-(Imidazol-4-yl)-2-oxopropyl phosphate → 2-Oxoglutarate + L-Histidinol phosphate in the cytosol. Histidinol-phosphate transaminase (EC 2.6.1.9), encoded by k141_1156_65 or k141_907_324 or (k141_1156_65 and k141_1825_54).
- H2O + L-Histidinol phosphate → L-Histidinol + Phosphate in the cytosol. Histidinol-phosphatase (EC 3.1.3.15), encoded by k141_1635_60 or k141_907_325.
- H2O + L-Histidinol + 2 NAD+ → 3 H+ + L-Histidine + 2 NADH in the cytosol. Histidinol dehydrogenase, cytosol (EC 1.1.1.23), encoded by k141_907_323.
- L-Histidine → Ammonium + Urocanate in the cytosol. Histidase r (EC 4.3.1.3), encoded by k141_823_15.
- H2O + Urocanate → 4-Imidazolone-5-propanoate in the cytosol. Urocanase (EC 4.2.1.49), encoded by k141_823_19.
- 4-Imidazolone-5-propanoate + H2O → N-Formimidoyl-L-glutamate in the cytosol. Imidazolonepropionase (EC 3.5.2.7), encoded by k141_823_17.
- N-Formimidoyl-L-glutamate + 5,6,7,8-Tetrahydrofolate → 5-Formiminotetrahydrofolate + L-Glutamate in the cytosol. Formimidoyltransferase cyclodeaminase (EC 2.1.2.5, 4.3.1.4), encoded by k141_823_18.
- H2O + L-Histidinol + 2 NAD+ → 3 H+ + L-Histidine + 2 NADH in the cytosol. Histidinol dehydrogenase (EC 1.1.1.23), encoded by k141_907_323.
- L-Histidinol + NAD+ ⇌ H+ + L-histidinal + NADH in the cytosol. Histidinol dehydrogenase step (Histidinal forming), encoded by k141_907_323.
- H2O + L-histidinal + NAD+ → 2 H+ + L-Histidine + NADH in the cytosol. Histidinol dehydrogenase (histidine forming), encoded by k141_907_323.
- ATP + Alpha-D-Ribose 5-phosphate ⇌ AMP + H+ + 5-Phospho-alpha-D-ribose 1-diphosphate in the cytosol. Phosphoribosylpyrophosphate synthetase (EC 2.7.6.1), encoded by k141_1649_156.
- ATP + 5-Phospho-alpha-D-ribose 1-diphosphate → Diphosphate + 1-(5-Phosphoribosyl)-ATP in the cytosol. ATP phosphoribosyltransferase (EC 2.4.2.17), encoded by k141_907_322.
- H2O + 1-(5-Phosphoribosyl)-ATP → H+ + Diphosphate + 1-(5-Phosphoribosyl)-AMP in the cytosol. Phosphoribosyl-ATP pyrophosphatase (EC 3.6.1.31), encoded by k141_1156_62 or k141_1792_60 or k141_907_323.
- H2O + 1-(5-Phosphoribosyl)-AMP → 1-(5-Phosphoribosyl)-5-[(5-phosphoribosylamino)methylideneamino]imidazole-4-carboxamide in the cytosol. Phosphoribosyl-AMP cyclohydrolase (EC 3.5.4.19), encoded by k141_1156_62 or k141_907_323.
- 1-(5-Phosphoribosyl)-5-[(5-phosphoribosylamino)methylideneamino]imidazole-4-carboxamide ⇌ 5-[(5-phospho-1-deoxyribulos-1-ylamino)methylideneamino]-1-(5-phosphoribosyl)imidazole-4-carboxamide in the cytosol. 1-(5-phosphoribosyl)-5-[(5-phosphoribosylamino)methylideneamino)imidazole-4-carboxamide isomerase (EC 5.3.1.16), encoded by k141_1156_64.
- L-Glutamine + 5-[(5-phospho-1-deoxyribulos-1-ylamino)methylideneamino]-1-(5-phosphoribosyl)imidazole-4-carboxamide → 5-Amino-1-(5-Phospho-D-ribosyl)imidazole-4-carboxamide + D-erythro-1-(Imidazol-4-yl)glycerol 3-phosphate + L-Glutamate + H+ in the cytosol. Imidazole-glycerol-3-phosphate synthase (EC 2.4.2.-, 4.1.3.-), encoded by k141_1156_63 or k141_1156_65 or (k141_1156_63 and k141_1156_65).
- D-erythro-1-(Imidazol-4-yl)glycerol 3-phosphate → H2O + 3-(Imidazol-4-yl)-2-oxopropyl phosphate in the cytosol. Imidazoleglycerol-phosphate dehydratase (EC 4.2.1.19), encoded by k141_907_325.

Subsystem: Histidine metabolism